Exchange and demand reactions in Leptospira interrogans serovar Hardjo-prajitno
Subsystem of 38347.3 (emmamglass/PATHGENN), a genome-scale metabolic model of Leptospira interrogans serovar Hardjo-prajitno. It holds 47 reactions.

Boundary reactions, extracellular, both ways: Pyridoxol; L-Leucine; Phosphate; Cytosine; PAN; Nicotinamide; Fe2+; L-Proline; Oxaloacetate; Mg; K+; Cytidine; L-Tryptophan; Co2+; Cl-; Na+; L-Tyrosine; Adenosine; Folate; BIOT; Riboflavin; Mn2+; Citrulline; Ca2+; L-Histidine; Citrate; L-Methionine; Thiamin; L-Valine; L-Phenylalanine; H2O; H+; D-mannose-6-phosphate; L-Alanine; L-Arginine; L-Asparagine; L-Aspartate; L-Cysteine; L-Glutamine; L-Glutamate; Glycine; L-Isoleucine; L-Lysine; L-Serine; L-Threonine; D-Glucose.

Boundary reactions, cytosol, leaves the system: Biomass.